Glycerophospholipid metabolism in Bifidobacterium breve MCC 1114
Subsystem of AGORA2 Bifidobacterium breve MCC 1114, a genome-scale metabolic model of Bifidobacterium breve MCC 1114, version 2.01. It holds 111 reactions and 9 genes.

1. myristoyl-1-acylglycerol-3-phosphate O-acyltransferase, EC 2.3.1.51
   1-tetradecanoyl-sn-glycerol 3-phosphate + Tetradecanoyl-CoA (n-C14:0CoA) -> CoA + 1,2-ditetradecanoyl-sn-glycerol 3-phosphate  (cytosol)
   Genes: BBM1114_RS01455 or BBM1114_RS08245
   MetaNetX MNXR94333

2. CDP-diacylglycerol synthetase (n-C14:0), EC 2.7.7.41
   CTP + H+ + 1,2-ditetradecanoyl-sn-glycerol 3-phosphate -> CDP-1,2-ditetradecanoylglycerol + Diphosphate  (cytosol)
   Genes: BBM1114_RS08565
   MetaNetX MNXR82152

3. Phosphatidylglycerol synthase (n-C14:0), EC 2.7.8.5
   CDP-1,2-ditetradecanoylglycerol + Glycerol 3-phosphate -> CMP + H+ + Phosphatidylglycerophosphate (ditetradecanoyl, n-C14:0)  (cytosol)
   Genes: BBM1114_RS08875 or BBM1114_RS01505
   MetaNetX MNXR69693

4. palmitoyl-1-acylglycerol-3-phosphate O-acyltransferase, EC 2.3.1.51
   1-hexadecanoyl-sn-glycerol 3-phosphate + Palmitoyl-CoA (n-C16:0CoA) -> CoA + 1,2-dihexadecanoyl-sn-glycerol 3-phosphate  (cytosol)
   Genes: BBM1114_RS08245 or BBM1114_RS01455
   MetaNetX MNXR94332

5. CDP-diacylglycerol synthetase (n-C16:0), EC 2.7.7.41
   CTP + H+ + 1,2-dihexadecanoyl-sn-glycerol 3-phosphate -> CDP-1,2-dihexadecanoylglycerol + Diphosphate  (cytosol)
   Genes: BBM1114_RS08565
   MetaNetX MNXR82153

6. Phosphatidylglycerol synthase (n-C16:0), EC 2.7.8.5
   CDP-1,2-dihexadecanoylglycerol + Glycerol 3-phosphate -> CMP + H+ + Phosphatidylglycerophosphate (dihexadecanoyl, n-C16:0)  (cytosol)
   Genes: BBM1114_RS08875 or BBM1114_RS01505
   MetaNetX MNXR69695

7. anteisopentadecanoyl-1-acylglycerol-3-phosphate O-acyltransferase, EC 2.3.1.51
   1-anteisopentadecanoyl-sn-glycerol 3-phosphate (12-methyl-tetradecanoyl, anteiso-C15) + fa4coa,Anteiso-C15:0 CoA Anteisopentadecanoyl-CoA -> CoA + H+ + 1,2-dianteisopentadecanoyl-sn-glycerol 3-phosphate (12-methyl-tetradecanoyl, anteiso-C15)  (cytosol)
   Genes: BBM1114_RS01455 or BBM1114_RS08245
   MetaNetX MNXR28675

8. anteisopentadecanoyl-phosphatidate cytidylyltransferase, EC 2.7.7.41
   CTP + H+ + 1,2-dianteisopentadecanoyl-sn-glycerol 3-phosphate (12-methyl-tetradecanoyl, anteiso-C15) -> CDP-1,2-dianteisopentadecanoylglycerol (12-methyl-tetradecanoyl, anteiso-C15) + Diphosphate  (cytosol)
   Genes: BBM1114_RS08565
   MetaNetX MNXR80505

9. anteisopentadecanoyl-CDPdiacylglycerolsn-glycerol-3-phosphate 3-phosphatidyltransferase, EC 2.7.8.5
   CDP-1,2-dianteisopentadecanoylglycerol (12-methyl-tetradecanoyl, anteiso-C15) + Glycerol 3-phosphate -> CMP + H+ + Phosphatidylglycerophosphate (12-methyl-tetradecanoyl, anteiso-C15)  (cytosol)
   Genes: BBM1114_RS08875 or BBM1114_RS01505
   MetaNetX MNXR28720

10. isotetradecanoyl-1-acylglycerol-3-phosphate O-acyltransferase, EC 2.3.1.51
   1-isotetradecanoyl-sn-glycerol 3-phosphate (12-methyl-tridecanoyl, iso-C14) + fa1coa,Iso-C14:0 CoA Isotetradecanoyl-CoA -> CoA + H+ + 1,2-diisotetradecanoyl-sn-glycerol 3-phosphate (12-methyl-tridecanoyl, iso-C14)  (cytosol)
   Genes: BBM1114_RS08245 or BBM1114_RS01455
   MetaNetX MNXR28673

11. isotetradecanoyl-phosphatidate cytidylyltransferase, EC 2.7.7.41
   CTP + H+ + 1,2-diisotetradecanoyl-sn-glycerol 3-phosphate (12-methyl-tridecanoyl, iso-C14) -> CDP-1,2-diisotetradecanoylglycerol (12-methyl-tridecanoyl, iso-C14) + Diphosphate  (cytosol)
   Genes: BBM1114_RS08565
   MetaNetX MNXR80503

12. isotetradecanoyl-CDPdiacylglycerolsn-glycerol-3-phosphate 3-phosphatidyltransferase, EC 2.7.8.5
   CDP-1,2-diisotetradecanoylglycerol (12-methyl-tridecanoyl, iso-C14) + Glycerol 3-phosphate -> CMP + H+ + Phosphatidylglycerophosphate (12-methyltridecanoyl, iso-C14)  (cytosol)
   Genes: BBM1114_RS01505 or BBM1114_RS08875
   MetaNetX MNXR28718

13. isopentadecanoyl-1-acylglycerol-3-phosphate O-acyltransferase, EC 2.3.1.51
   1-isopentadecanoyl-sn-glycerol 3-phosphate (13-methyl-tetradecanoyl, iso-C15) + fa3coa,Iso-C15:0 CoA Isopentadecanoyl-CoA -> CoA + H+ + 1,2-diisopentadecanoyl-sn-glycerol 3-phosphate (13-methyl-tetradecanoyl, iso-C15)  (cytosol)
   Genes: BBM1114_RS01455 or BBM1114_RS08245
   MetaNetX MNXR28674

14. isopentadecanoyl-phosphatidate cytidylyltransferase, EC 2.7.7.41
   CTP + H+ + 1,2-diisopentadecanoyl-sn-glycerol 3-phosphate (13-methyl-tetradecanoyl, iso-C15) -> CDP-1,2-diisopentadecanoylglycerol (13-methyl-tetradecanoyl, iso-C15) + Diphosphate  (cytosol)
   Genes: BBM1114_RS08565
   MetaNetX MNXR80504

15. isopentadecanoyl-CDPdiacylglycerolsn-glycerol-3-phosphate 3-phosphatidyltransferase, EC 2.7.8.5
   CDP-1,2-diisopentadecanoylglycerol (13-methyl-tetradecanoyl, iso-C15) + Glycerol 3-phosphate -> CMP + H+ + Phosphatidylglycerophosphate (13-methyltetradecanoyl, iso-C15)  (cytosol)
   Genes: BBM1114_RS01505 or BBM1114_RS08875
   MetaNetX MNXR28719

16. isohexadecanoyl-1-acylglycerol-3-phosphate O-acyltransferase, EC 2.3.1.51
   1-isohexadecanoyl-sn-glycerol 3-phosphate (14-methyl-pentadecanoyl, iso-C16) + fa6coa,Iso-C16:0 CoA Isohexadecanoyl-CoA -> CoA + H+ + 1,2-diisohexadecanoyl-sn-glycerol 3-phosphate (14-methyl-pentadecanoyl, iso-C16)  (cytosol)
   Genes: BBM1114_RS01455 or BBM1114_RS08245
   MetaNetX MNXR28676

17. isohexadecanoyl-phosphatidate cytidylyltransferase, EC 2.7.7.41
   CTP + H+ + 1,2-diisohexadecanoyl-sn-glycerol 3-phosphate (14-methyl-pentadecanoyl, iso-C16) -> CDP-1,2-diisohexadecanoylglycerol (14-methyl-pentadecanoyl, iso-C16) + Diphosphate  (cytosol)
   Genes: BBM1114_RS08565
   MetaNetX MNXR80506

18. isohexadecanoyl-CDPdiacylglycerolsn-glycerol-3-phosphate 3-phosphatidyltransferase, EC 2.7.8.5
   CDP-1,2-diisohexadecanoylglycerol (14-methyl-pentadecanoyl, iso-C16) + Glycerol 3-phosphate -> CMP + H+ + Phosphatidylglycerophosphate (14-methylpentadecanoyl, iso-C16)  (cytosol)
   Genes: BBM1114_RS01505 or BBM1114_RS08875
   MetaNetX MNXR28721

19. 1-tetradecanoyl-sn-glycerol 3-phosphate O-acyltransferase (n-C12:0), EC 2.3.1.51
   1-acyl-sn-glycerol 3-phosphate(2-) + Dodecanoyl-ACP (n-C12:0ACP) -> acyl carrier protein + 1,2-didodecanoyl-sn-glycerol 3-phosphate  (cytosol)
   Genes: BBM1114_RS08245 or BBM1114_RS01455
   MetaNetX MNXR68311

20. CDP-diacylglycerol synthetase (n-C12:0), EC 2.7.7.41
   CTP + H+ + 1,2-didodecanoyl-sn-glycerol 3-phosphate -> CDP-1,2-didodecanoylglycerol + Diphosphate  (cytosol)
   Genes: BBM1114_RS08565
   MetaNetX MNXR68647

21. Phosphatidylglycerol synthase (n-C12:0), EC 2.7.8.5
   CDP-1,2-didodecanoylglycerol + Glycerol 3-phosphate -> CMP + H+ + Phosphatidylglycerophosphate (didodecanoyl, n-C12:0)  (cytosol)
   Genes: BBM1114_RS08875 or BBM1114_RS01505
   MetaNetX MNXR69692

22. 1-tetradecanoyl-sn-glycerol 3-phosphate O-acyltransferase (n-C14:0), EC 2.3.1.51
   1-tetradecanoyl-sn-glycerol 3-phosphate + Myristoyl-ACP (n-C14:0ACP) -> acyl carrier protein + 1,2-ditetradecanoyl-sn-glycerol 3-phosphate  (cytosol)
   Genes: BBM1114_RS08245 or BBM1114_RS01455
   MetaNetX MNXR81582

23. 1-tetradec-7-enoyl-sn-glycerol 3-phosphate O-acyltransferase (n-C14:1), EC 2.3.1.51
   1-tetradec-7-enoyl-sn-glycerol 3-phosphate + cis-tetradec-7-enoyl-[acyl-carrier protein] (n-C14:1) -> acyl carrier protein + 1,2-ditetradec-7-enoyl-sn-glycerol 3-phosphate  (cytosol)
   Genes: BBM1114_RS01455 or BBM1114_RS08245
   MetaNetX MNXR68313

24. CDP-diacylglycerol synthetase (n-C14:1), EC 2.7.7.41
   CTP + H+ + 1,2-ditetradec-7-enoyl-sn-glycerol 3-phosphate -> CDP-1,2-ditetradec-7-enoylglycerol + Diphosphate  (cytosol)
   Genes: BBM1114_RS08565
   MetaNetX MNXR68649

25. Phosphatidylglycerol synthase (n-C14:1), EC 2.7.8.5
   CDP-1,2-ditetradec-7-enoylglycerol + Glycerol 3-phosphate -> CMP + H+ + Phosphatidylglycerophosphate (ditetradec-7-enoyl, n-C14:1)  (cytosol)
   Genes: BBM1114_RS01505 or BBM1114_RS08875
   MetaNetX MNXR69694

26. 1-hexadecanoyl-sn-glycerol 3-phosphate O-acyltransferase (n-C16:0), EC 2.3.1.51
   1-hexadecanoyl-sn-glycerol 3-phosphate + Palmitoyl-ACP (n-C16:0ACP) -> acyl carrier protein + 1,2-dihexadecanoyl-sn-glycerol 3-phosphate  (cytosol)
   Genes: BBM1114_RS01455 or BBM1114_RS08245
   MetaNetX MNXR81583

27. 1-hexadec-7-enoyl-sn-glycerol 3-phosphate O-acyltransferase (n-C16:1), EC 2.3.1.51
   1-hexadec-9-enoyl-sn-glycerol 3-phosphate + cis-hexadec-9-enoyl-[acyl-carrier protein] (n-C16:1) -> acyl carrier protein + 1,2-dihexadec-9-enoyl-sn-glycerol 3-phosphate  (cytosol)
   Genes: BBM1114_RS01455 or BBM1114_RS08245
   MetaNetX MNXR81585

28. CDP-diacylglycerol synthetase (n-C16:1), EC 2.7.7.41
   CTP + H+ + 1,2-dihexadec-9-enoyl-sn-glycerol 3-phosphate -> CDP-1,2-dihexadec-9-enoylglycerol + Diphosphate  (cytosol)
   Genes: BBM1114_RS08565
   MetaNetX MNXR68652

29. Phosphatidylglycerol synthase (n-C16:1), EC 2.7.8.5
   CDP-1,2-dihexadec-9-enoylglycerol + Glycerol 3-phosphate -> CMP + H+ + Phosphatidylglycerophosphate (dihexadec-9-enoyl, n-C16:1)  (cytosol)
   Genes: BBM1114_RS08875 or BBM1114_RS01505
   MetaNetX MNXR69697

30. 1-octadec-7-enoyl-sn-glycerol 3-phosphate O-acyltransferase (n-C18:1), EC 2.3.1.51
   1-octadec-11-enoyl-sn-glycerol 3-phosphate + cis-octadec-11-enoyl-[acyl-carrier protein] (n-C18:1) -> acyl carrier protein + 1,2-dioctadec-11-enoyl-sn-glycerol 3-phosphate  (cytosol)
   Genes: BBM1114_RS01455 or BBM1114_RS08245
   MetaNetX MNXR81588

31. CDP-diacylglycerol synthetase (n-C18:1), EC 2.7.7.41
   CTP + H+ + 1,2-dioctadec-11-enoyl-sn-glycerol 3-phosphate -> CDP-1,2-dioctadec-11-enoylglycerol + Diphosphate  (cytosol)
   Genes: BBM1114_RS08565
   MetaNetX MNXR68654

32. Phosphatidylglycerol synthase (n-C18:1), EC 2.7.8.5
   CDP-1,2-dioctadec-11-enoylglycerol + Glycerol 3-phosphate -> CMP + H+ + Phosphatidylglycerophosphate (dioctadec-11-enoyl, n-C18:1)  (cytosol)
   Genes: BBM1114_RS08875 or BBM1114_RS01505
   MetaNetX MNXR69699

33. Glycerophosphodiester Phosphodiesterase (Glycerophosphocholine), EC 3.1.4.2, 3.1.4.46
   sn-Glycero-3-phosphocholine + H2O -> Choline + Glycerol 3-phosphate + H+  (cytosol)
   Genes: BBM1114_RS03955 or BBM1114_RS03495
   Rhea 16064; KEGG R01030; MetaNetX MNXR100410

34. glycerol-3-phosphate acyltransferase (C18:0), EC 2.3.1.15
   Glycerol 3-phosphate + Octadecanoyl-ACP (n-C18:0ACP) -> 1-octadecanoyl-sn-glycerol 3-phosphate + acyl carrier protein  (cytosol)
   MetaNetX MNXR82926

35. stearoyl-1-acylglycerol-3-phosphate O-acyltransferase, EC 2.3.1.51
   1-octadecanoyl-sn-glycerol 3-phosphate + Stearoyl-CoA (n-C18:0CoA) -> CoA + 1,2-dioctadecanoyl-sn-glycerol 3-phosphate  (cytosol)
   Genes: BBM1114_RS01455 or BBM1114_RS08245
   MetaNetX MNXR94334

36. CDP-diacylglycerol synthetase (n-C18:0), EC 2.7.7.41
   CTP + H+ + 1,2-dioctadecanoyl-sn-glycerol 3-phosphate -> CDP-1,2-dioctadecanoylglycerol + Diphosphate  (cytosol)
   Genes: BBM1114_RS08565
   MetaNetX MNXR82154

37. Phosphatidylglycerol synthase (n-C18:0), EC 2.7.8.5
   CDP-1,2-dioctadecanoylglycerol + Glycerol 3-phosphate -> CMP + H+ + Phosphatidylglycerophosphate (dioctadecanoyl, n-C18:0)  (cytosol)
   Genes: BBM1114_RS01505 or BBM1114_RS08875
   MetaNetX MNXR69698

38. phosphatidylglycerol phosphate phosphatase (n-C18:0), EC 3.1.3.27
   H2O + Phosphatidylglycerophosphate (dioctadecanoyl, n-C18:0) -> Phosphatidylglycerol (dioctadecanoyl, n-C18:0) + phosphate  (cytosol)
   MetaNetX MNXR69686

39. stearoyl-cardiolipin synthase, EC 2.7.8.-
   2 Phosphatidylglycerol (dioctadecanoyl, n-C18:0) <-> cardiolipin (tetraoctadecanoyl, n-C18:0) + Glycerol  (cytosol)
   MetaNetX MNXR80555

40. anteisoheptadecanoyl-cardiolipin synthase, EC 2.7.8.-
   2 Phosphatidylglycerol (14-methyl-hexadecanoyl, anteiso-C17) <-> cardiolipin (14-methyl-hexadecanoyl, anteiso-C17) + Glycerol  (cytosol)
   MetaNetX MNXR80557

41. isoheptadecanoyl-cardiolipin synthase, EC 2.7.8.-
   2 Phosphatidylglycerol (15-methyl-hexadecanoyl, iso-C17) <-> cardiolipin (15-methyl-hexadecanoyl, iso-C17) + Glycerol  (cytosol)
   MetaNetX MNXR80556

42. Phosphatidylserine syntase (n-C18:0), EC 2.7.8.8
   CDP-1,2-dioctadecanoylglycerol + L-serine -> CMP + H+ + phosphatidylserine (dioctadecanoyl, n-C18:0)  (cytosol)
   MetaNetX MNXR69817

43. Phosphatidylserine decarboxylase (n-C18:0), EC 4.1.1.65
   H+ + phosphatidylserine (dioctadecanoyl, n-C18:0) -> CO2 + phosphatidylethanolamine (dioctadecanoyl, n-C18:0)  (cytosol)
   MetaNetX MNXR69806

44. Phosphatidate phosphatase (n-C18:0), EC 3.1.3.4
   H2O + 1,2-dioctadecanoyl-sn-glycerol 3-phosphate -> 1,2-Diacyl-sn-glycerol (dioctadecanoyl, n-C18:0) + phosphate  (cytosol)
   MetaNetX MNXR94236

45. diacylglycerol kinase (n-C18:0), EC 2.7.1.107
   1,2-Diacyl-sn-glycerol (dioctadecanoyl, n-C18:0) + ATP -> ADP + H+ + 1,2-dioctadecanoyl-sn-glycerol 3-phosphate  (cytosol)
   MetaNetX MNXR94183

46. 1-octadecanoyl-sn-glycerol 3-phosphate O-acyltransferase (n-C18:0), EC 2.3.1.51
   1-octadecanoyl-sn-glycerol 3-phosphate + Octadecanoyl-ACP (n-C18:0ACP) -> acyl carrier protein + 1,2-dioctadecanoyl-sn-glycerol 3-phosphate  (cytosol)
   Genes: BBM1114_RS01455 or BBM1114_RS08245
   MetaNetX MNXR81586

47. Lysophospholipase L1 (2-acylglycerophosphotidate, n-C18:0), EC 3.1.1.5
   1-octadecanoyl-sn-glycerol 3-phosphate + H2O -> Glycerol 3-phosphate + H+ + octadecanoate (n-C18:0)  (cytosol)
   Genes: BBM1114_RS00940
   MetaNetX MNXR69336

48. anteisoheptadecanoyl-glycerol-3-phosphate O-acyltransferase, EC 2.3.1.15
   fa12coa,Anteiso-C17:0 CoA Anteisoheptadecanoyl-CoA + Glycerol 3-phosphate -> 1-anteisoheptadecanoyl-sn-glycerol 3-phosphate (14-methyl-hexadecanoyl, anteiso-C17) + CoA  (cytosol)
   MetaNetX MNXR28663

49. anteisoheptadecanoyl-1-acylglycerol-3-phosphate O-acyltransferase, EC 2.3.1.51
   1-anteisoheptadecanoyl-sn-glycerol 3-phosphate (14-methyl-hexadecanoyl, anteiso-C17) + fa12coa,Anteiso-C17:0 CoA Anteisoheptadecanoyl-CoA -> CoA + 1,2-dianteisoheptadecanoyl-sn-glycerol 3-phosphate (14-methyl-hexadecanoyl, anteiso-C17)  (cytosol)
   Genes: BBM1114_RS01455 or BBM1114_RS08245
   MetaNetX MNXR28671

50. anteisoheptadecanoyl-phosphatidate cytidylyltransferase, EC 2.7.7.41
   CTP + H+ + 1,2-dianteisoheptadecanoyl-sn-glycerol 3-phosphate (14-methyl-hexadecanoyl, anteiso-C17) -> CDP-1,2-dianteisoheptadecanoylglycerol (14-methyl-hexadecanoyl, anteiso-C17) + Diphosphate  (cytosol)
   Genes: BBM1114_RS08565
   MetaNetX MNXR80502

51. anteisoheptadecanoyl-CDPdiacylglycerolsn-glycerol-3-phosphate 3-phosphatidyltransferase, EC 2.7.8.5
   CDP-1,2-dianteisoheptadecanoylglycerol (14-methyl-hexadecanoyl, anteiso-C17) + Glycerol 3-phosphate -> CMP + H+ + Phosphatidylglycerophosphate (14-methyl-hexadecanoyl, anteiso-C17)  (cytosol)
   Genes: BBM1114_RS01505 or BBM1114_RS08875
   MetaNetX MNXR28717

52. anteisoheptadecanoyl-Phosphatidylglycerophosphate phosphohydrolase, EC 3.1.3.27
   H2O + Phosphatidylglycerophosphate (14-methyl-hexadecanoyl, anteiso-C17) -> Phosphatidylglycerol (14-methyl-hexadecanoyl, anteiso-C17) + phosphate  (cytosol)
   MetaNetX MNXR28723

53. anteisoheptadecanoyl-CDPdiacylglycerol-serine O-phosphatidyltransferase, EC 2.7.8.8
   CDP-1,2-dianteisoheptadecanoylglycerol (14-methyl-hexadecanoyl, anteiso-C17) + L-serine -> CMP + H+ + Phosphatidylserine (14-methyl-hexadecanoyl, anteiso-C17)  (cytosol)
   MetaNetX MNXR28684

54. anteisoheptadecanoyl-phosphatidylserine decarboxylase, EC 4.1.1.65
   H+ + Phosphatidylserine (14-methyl-hexadecanoyl, anteiso-C17) -> CO2 + Phosphatidylethanolamine (14-methyl-hexadecanoyl, anteiso-C17)  (cytosol)
   MetaNetX MNXR28690

55. anteisoheptadecanoyl-phosphatidic acid phosphatase, EC 3.1.3.4
   H2O + 1,2-dianteisoheptadecanoyl-sn-glycerol 3-phosphate (14-methyl-hexadecanoyl, anteiso-C17) -> 1,2-Dianteisoheptadecanoyl-sn-glycerol + phosphate  (cytosol)
   MetaNetX MNXR28696

56. anteisoheptadecanoyl-UDP-glucosyltransferase (monoglucosyl)
   1,2-Dianteisoheptadecanoyl-sn-glycerol + UDPglucose <-> H+ + Monoglucosyl-1,2 dianteisoheptadecanoylglycerol + UDP  (cytosol)
   MetaNetX MNXR80529

57. anteisoheptadecanoyl-UDP-glucosyltransferase (diglucosyl)
   Monoglucosyl-1,2 dianteisoheptadecanoylglycerol + UDPglucose <-> Diglucosyl-1,2 dianteisoheptadecanoylglycerol + H+ + UDP  (cytosol)
   MetaNetX MNXR80520

58. isoheptadecanoyl-glycerol-3-phosphate O-acyltransferase, EC 2.3.1.15
   Glycerol 3-phosphate + fa11coa, Iso-C17:0 CoA Isoheptadecanoyl-CoA -> 1-isoheptadecanoyl-sn-glycerol 3-phosphate (15-methyl-hexadecanoyl, iso-C17) + CoA  (cytosol)
   MetaNetX MNXR28662

59. isoheptadecanoyl-1-acylglycerol-3-phosphate O-acyltransferase, EC 2.3.1.51
   1-isoheptadecanoyl-sn-glycerol 3-phosphate (15-methyl-hexadecanoyl, iso-C17) + fa11coa, Iso-C17:0 CoA Isoheptadecanoyl-CoA -> CoA + 1,2-diisoheptadecanoyl-sn-glycerol 3-phosphate (15-methyl-hexadecanoyl, iso-C17)  (cytosol)
   Genes: BBM1114_RS01455 or BBM1114_RS08245
   MetaNetX MNXR28672

60. isoheptadecanoyl-phosphatidate cytidylyltransferase, EC 2.7.7.41
   CTP + H+ + 1,2-diisoheptadecanoyl-sn-glycerol 3-phosphate (15-methyl-hexadecanoyl, iso-C17) -> CDP-1,2-diisoheptadecanoylglycerol (15-methyl-hexadecanoyl, iso-C17) + Diphosphate  (cytosol)
   Genes: BBM1114_RS08565
   MetaNetX MNXR80501

61. isoheptadecanoyl-CDPdiacylglycerolsn-glycerol-3-phosphate 3-phosphatidyltransferase, EC 2.7.8.5
   CDP-1,2-diisoheptadecanoylglycerol (15-methyl-hexadecanoyl, iso-C17) + Glycerol 3-phosphate -> CMP + H+ + Phosphatidylglycerophosphate (15-methyl-hexadecanoyl, iso-C17)  (cytosol)
   Genes: BBM1114_RS01505 or BBM1114_RS08875
   MetaNetX MNXR28716

62. isoheptadecanoyl-Phosphatidylglycerophosphate phosphohydrolase, EC 3.1.3.27
   H2O + Phosphatidylglycerophosphate (15-methyl-hexadecanoyl, iso-C17) -> Phosphatidylglycerol (15-methyl-hexadecanoyl, iso-C17) + phosphate  (cytosol)
   MetaNetX MNXR28722

63. isoheptadecanoyl-CDPdiacylglycerol-serine O-phosphatidyltransferase, EC 2.7.8.8
   CDP-1,2-diisoheptadecanoylglycerol (15-methyl-hexadecanoyl, iso-C17) + L-serine -> CMP + H+ + Phosphatidylserine (15-methyl-hexadecanoyl, iso-C17)  (cytosol)
   MetaNetX MNXR28683

64. isoheptadecanoyl-phosphatidylserine decarboxylase, EC 4.1.1.65
   H+ + Phosphatidylserine (15-methyl-hexadecanoyl, iso-C17) -> CO2 + Phosphatidylethanolamine (15-methyl-hexadecanoyl, iso-C17)  (cytosol)
   MetaNetX MNXR28689

65. isoheptadecanoyl-phosphatidic acid phosphatase, EC 3.1.3.4
   H2O + 1,2-diisoheptadecanoyl-sn-glycerol 3-phosphate (15-methyl-hexadecanoyl, iso-C17) -> 1,2-Diisoheptadecanoyl-sn-glycerol + phosphate  (cytosol)
   MetaNetX MNXR28695

66. glycerol-3-phosphate cytidylyltransferase, EC 2.7.7.39
   CTP + Glycerol 3-phosphate + H+ -> CDPglycerol + Diphosphate  (cytosol)
   MetaNetX MNXR99874

67. Glycerol-3-Phosphate Dehydrogenase (NAD), EC 1.1.1.94
   Glycerol 3-phosphate + NAD+ <-> Dihydroxyacetone phosphate + H+ + NADH  (cytosol)
   Genes: BBM1114_RS08250
   MetaNetX MNXR2438

68. glycerol-3-phosphate dehydrogenase (NADP), EC 1.1.1.94
   Glycerol 3-phosphate + NADP+ -> Dihydroxyacetone phosphate + H+ + NADPH  (cytosol)
   Genes: BBM1114_RS08250
   Rhea 11099; KEGG R00844; MetaNetX MNXR99877

69. Lysophospholipase L1 (2-acylglycerophosphotidate, n-C12:0), EC 3.1.1.5
   1-acyl-sn-glycerol 3-phosphate(2-) + H2O -> laurate + Glycerol 3-phosphate + H+  (cytosol)
   Genes: BBM1114_RS00940
   MetaNetX MNXR3269

70. Lysophospholipase L1 (2-acylglycerophosphotidate, n-C14:0), EC 3.1.1.5
   1-tetradecanoyl-sn-glycerol 3-phosphate + H2O -> Glycerol 3-phosphate + H+ + tetradecanoate (n-C14:0)  (cytosol)
   Genes: BBM1114_RS00940
   MetaNetX MNXR3270

71. Lysophospholipase L1 (2-acylglycerophosphotidate, n-C14:1), EC 3.1.1.5
   1-tetradec-7-enoyl-sn-glycerol 3-phosphate + H2O -> Glycerol 3-phosphate + H+ + tetradecenoate (n-C14:1)  (cytosol)
   Genes: BBM1114_RS00940
   MetaNetX MNXR69333

72. Lysophospholipase L1 (2-acylglycerophosphotidate, n-C16:0), EC 3.1.1.5
   1-hexadecanoyl-sn-glycerol 3-phosphate + H2O -> Glycerol 3-phosphate + H+ + Hexadecanoate (n-C16:0)  (cytosol)
   Genes: BBM1114_RS00940
   MetaNetX MNXR69334

73. Lysophospholipase L1 (2-acylglycerophosphotidate, n-C16:1), EC 3.1.1.5
   1-hexadec-9-enoyl-sn-glycerol 3-phosphate + H2O -> Glycerol 3-phosphate + H+ + Hexadecenoate (n-C16:1)  (cytosol)
   Genes: BBM1114_RS00940
   MetaNetX MNXR80380

74. Lysophospholipase L1 (2-acylglycerophosphotidate, n-C18:1), EC 3.1.1.5
   1-octadec-11-enoyl-sn-glycerol 3-phosphate + H2O -> Glycerol 3-phosphate + H+ + octadecenoate (n-C18:1)  (cytosol)
   Genes: BBM1114_RS00940
   MetaNetX MNXR69337

75. Lysophospholipase L1 (2-acylglycerophosphoethanolamine, n-C12:0), EC 3.1.1.5
   1-Acyl-sn-glycero-3-phosphoethanolamine (n-C12:0) + H2O -> laurate + sn-Glycero-3-phosphoethanolamine + H+  (cytosol)
   Genes: BBM1114_RS00940
   MetaNetX MNXR94194

76. Glycerophosphodiester phosphodiesterase (Glycerophosphoethanolamine), EC 3.1.4.46
   sn-Glycero-3-phosphoethanolamine + H2O -> Ethanolamine + Glycerol 3-phosphate + H+  (cytosol)
   Genes: BBM1114_RS03495 or BBM1114_RS03955
   MetaNetX MNXR2803

77. Lysophospholipase L1 (2-acylglycerophosphoethanolamine, n-C14:0), EC 3.1.1.5
   1-Acyl-sn-glycero-3-phosphoethanolamine (n-C14:0) + H2O -> sn-Glycero-3-phosphoethanolamine + H+ + tetradecanoate (n-C14:0)  (cytosol)
   Genes: BBM1114_RS00940
   MetaNetX MNXR3277

78. Lysophospholipase L1 (2-acylglycerophosphoethanolamine, n-C14:1), EC 3.1.1.5
   1-Acyl-sn-glycero-3-phosphoethanolamine (n-C14:1) + H2O -> sn-Glycero-3-phosphoethanolamine + H+ + tetradecenoate (n-C14:1)  (cytosol)
   Genes: BBM1114_RS00940
   MetaNetX MNXR94195

79. Lysophospholipase L1 (2-acylglycerophosphoethanolamine, n-C16:0), EC 3.1.1.5
   1-Acyl-sn-glycero-3-phosphoethanolamine (n-C16:0) + H2O -> sn-Glycero-3-phosphoethanolamine + H+ + Hexadecanoate (n-C16:0)  (cytosol)
   Genes: BBM1114_RS00940
   MetaNetX MNXR3279

80. Lysophospholipase L1 (2-acylglycerophosphoethanolamine, n-C16:1), EC 3.1.1.5
   1-Acyl-sn-glycero-3-phosphoethanolamine (n-C16:1) + H2O -> sn-Glycero-3-phosphoethanolamine + H+ + Hexadecenoate (n-C16:1)  (cytosol)
   Genes: BBM1114_RS00940
   MetaNetX MNXR94196

81. Lysophospholipase L1 (2-acylglycerophosphoethanolamine, n-C18:0), EC 3.1.1.5
   1-Acyl-sn-glycero-3-phosphoethanolamine (n-C18:0) + H2O -> sn-Glycero-3-phosphoethanolamine + H+ + octadecanoate (n-C18:0)  (cytosol)
   Genes: BBM1114_RS00940
   MetaNetX MNXR80382

82. Lysophospholipase L1 (2-acylglycerophosphoethanolamine, n-C18:1), EC 3.1.1.5
   1-Acyl-sn-glycero-3-phosphoethanolamine (n-C18:1) + H2O -> sn-Glycero-3-phosphoethanolamine + H+ + octadecenoate (n-C18:1)  (cytosol)
   Genes: BBM1114_RS00940
   MetaNetX MNXR80383

83. Lysophospholipase L1 (2-acylglycerophosphoglycerol, n-C12:0), EC 3.1.1.5
   1-Acyl-sn-glycero-3-phosphoglycerol (n-C12:0) + H2O -> laurate + Glycerophosphoglycerol + H+  (cytosol)
   Genes: BBM1114_RS00940
   MetaNetX MNXR94197

84. Glycerophosphodiester phosphodiesterase (Glycerophosphoglycerol), EC 3.1.4.46
   Glycerophosphoglycerol + H2O -> Glycerol 3-phosphate + Glycerol + H+  (cytosol)
   Genes: BBM1114_RS03955 or BBM1114_RS03495
   MetaNetX MNXR69183

85. Lysophospholipase L1 (2-acylglycerophosphoglycerol, n-C14:0), EC 3.1.1.5
   1-Acyl-sn-glycero-3-phosphoglycerol (n-C14:0) + H2O -> Glycerophosphoglycerol + H+ + tetradecanoate (n-C14:0)  (cytosol)
   Genes: BBM1114_RS00940
   MetaNetX MNXR94198

86. Lysophospholipase L1 (2-acylglycerophosphoglycerol, n-C14:1), EC 3.1.1.5
   1-Acyl-sn-glycero-3-phosphoglycerol (n-C14:1) + H2O -> Glycerophosphoglycerol + H+ + tetradecenoate (n-C14:1)  (cytosol)
   Genes: BBM1114_RS00940
   MetaNetX MNXR94199

87. Lysophospholipase L1 (2-acylglycerophosphoglycerol, n-C16:0), EC 3.1.1.5
   1-Acyl-sn-glycero-3-phosphoglycerol (n-C16:0) + H2O -> Glycerophosphoglycerol + H+ + Hexadecanoate (n-C16:0)  (cytosol)
   Genes: BBM1114_RS00940
   MetaNetX MNXR94200

88. Lysophospholipase L1 (2-acylglycerophosphoglycerol, n-C16:1), EC 3.1.1.5
   1-Acyl-sn-glycero-3-phosphoglycerol (n-C16:1) + H2O -> Glycerophosphoglycerol + H+ + Hexadecenoate (n-C16:1)  (cytosol)
   Genes: BBM1114_RS00940
   MetaNetX MNXR94201

89. Lysophospholipase L1 (2-acylglycerophosphoglycerol, n-C18:0), EC 3.1.1.5
   1-Acyl-sn-glycero-3-phosphoglycerol (n-C18:0) + H2O -> Glycerophosphoglycerol + H+ + octadecanoate (n-C18:0)  (cytosol)
   Genes: BBM1114_RS00940
   MetaNetX MNXR94202

90. Lysophospholipase L1 (2-acylglycerophosphoglycerol, n-C18:1), EC 3.1.1.5
   1-Acyl-sn-glycero-3-phosphoglycerol (n-C18:1) + H2O -> Glycerophosphoglycerol + H+ + octadecenoate (n-C18:1)  (cytosol)
   Genes: BBM1114_RS00940
   MetaNetX MNXR69346

91. Lysophospholipase L2 (2-acylglycerophosphotidate, n-C12:0), EC 3.1.1.5
   2-dodecanoyl-sn-glycerol 3-phosphate + H2O -> laurate + Glycerol 3-phosphate + 2 H+  (cytosol)
   Genes: BBM1114_RS00940
   MetaNetX MNXR69347

92. Lysophospholipase L2 (2-acylglycerophosphotidate, n-C14:0), EC 3.1.1.5
   2-tetradecanoyl-sn-glycerol 3-phosphate + H2O -> Glycerol 3-phosphate + 2 H+ + tetradecanoate (n-C14:0)  (cytosol)
   Genes: BBM1114_RS00940
   MetaNetX MNXR69348

93. Lysophospholipase L2 (2-acylglycerophosphotidate, n-C14:1), EC 3.1.1.5
   2-tetradec-7-enoyl-sn-glycerol 3-phosphate + H2O -> Glycerol 3-phosphate + 2 H+ + tetradecenoate (n-C14:1)  (cytosol)
   Genes: BBM1114_RS00940
   MetaNetX MNXR69349

94. Lysophospholipase L2 (2-acylglycerophosphotidate, n-C16:0), EC 3.1.1.5
   2-hexadecanoyl-sn-glycerol 3-phosphate + H2O -> Glycerol 3-phosphate + 2 H+ + Hexadecanoate (n-C16:0)  (cytosol)
   Genes: BBM1114_RS00940
   MetaNetX MNXR83224

95. Lysophospholipase L2 (2-acylglycerophosphotidate, n-C16:1), EC 3.1.1.5
   2-hexadec-9-enoyl-sn-glycerol 3-phosphate + H2O -> Glycerol 3-phosphate + 2 H+ + Hexadecenoate (n-C16:1)  (cytosol)
   Genes: BBM1114_RS00940
   MetaNetX MNXR80385

96. Lysophospholipase L2 (2-acylglycerophosphotidate, n-C18:0), EC 3.1.1.5
   2-octadecanoyl-sn-glycerol 3-phosphate + H2O -> Glycerol 3-phosphate + 2 H+ + octadecanoate (n-C18:0)  (cytosol)
   Genes: BBM1114_RS00940
   MetaNetX MNXR83225

97. Lysophospholipase L2 (2-acylglycerophosphotidate, n-C18:1), EC 3.1.1.5
   2-octadec-11-enoyl-sn-glycerol 3-phosphate + H2O -> Glycerol 3-phosphate + 2 H+ + octadecenoate (n-C18:1)  (cytosol)
   Genes: BBM1114_RS00940
   MetaNetX MNXR69352

98. Lysophospholipase L2 (2-acylglycerophosphoethanolamine, n-C12:0), EC 3.1.1.5
   2-Acyl-sn-glycero-3-phosphoethanolamine (n-C12:0) + H2O -> laurate + sn-Glycero-3-phosphoethanolamine + H+  (cytosol)
   Genes: BBM1114_RS00940
   MetaNetX MNXR94217

99. Lysophospholipase L2 (2-acylglycerophosphoethanolamine, n-C14:0), EC 3.1.1.5
   2-Acyl-sn-glycero-3-phosphoethanolamine (n-C14:0) + H2O -> sn-Glycero-3-phosphoethanolamine + H+ + tetradecanoate (n-C14:0)  (cytosol)
   Genes: BBM1114_RS00940
   MetaNetX MNXR3312

100. Lysophospholipase L2 (2-acylglycerophosphoethanolamine, n-C14:1), EC 3.1.1.5
   2-Acyl-sn-glycero-3-phosphoethanolamine (n-C14:1) + H2O -> sn-Glycero-3-phosphoethanolamine + H+ + tetradecenoate (n-C14:1)  (cytosol)
   Genes: BBM1114_RS00940
   MetaNetX MNXR94218

101. Lysophospholipase L2 (2-acylglycerophosphoethanolamine, n-C16:0), EC 3.1.1.5
   2-Acyl-sn-glycero-3-phosphoethanolamine (n-C16:0) + H2O -> sn-Glycero-3-phosphoethanolamine + H+ + Hexadecanoate (n-C16:0)  (cytosol)
   Genes: BBM1114_RS00940
   MetaNetX MNXR69370

102. Lysophospholipase L2 (2-acylglycerophosphoethanolamine, n-C16:1), EC 3.1.1.5
   2-Acyl-sn-glycero-3-phosphoethanolamine (n-C16:1) + H2O -> sn-Glycero-3-phosphoethanolamine + H+ + Hexadecenoate (n-C16:1)  (cytosol)
   Genes: BBM1114_RS00940
   MetaNetX MNXR94219

103. Lysophospholipase L2 (2-acylglycerophosphoethanolamine, n-C18:0), EC 3.1.1.5
   2-Acyl-sn-glycero-3-phosphoethanolamine (n-C18:0) + H2O -> sn-Glycero-3-phosphoethanolamine + H+ + octadecanoate (n-C18:0)  (cytosol)
   Genes: BBM1114_RS00940
   MetaNetX MNXR69371

104. Lysophospholipase L2 (2-acylglycerophosphoethanolamine, n-C18:1), EC 3.1.1.5
   2-Acyl-sn-glycero-3-phosphoethanolamine (n-C18:1) + H2O -> sn-Glycero-3-phosphoethanolamine + H+ + octadecenoate (n-C18:1)  (cytosol)
   Genes: BBM1114_RS00940
   MetaNetX MNXR94220

105. Lysophospholipase L2 (2-acylglycerophosphoglycerol, n-C12:0), EC 3.1.1.5
   2-Acyl-sn-glycero-3-phosphoglycerol (n-C12:0) + H2O -> laurate + Glycerophosphoglycerol + H+  (cytosol)
   Genes: BBM1114_RS00940
   MetaNetX MNXR94221

106. Lysophospholipase L2 (2-acylglycerophosphoglycerol, n-C14:0), EC 3.1.1.5
   2-Acyl-sn-glycero-3-phosphoglycerol (n-C14:0) + H2O -> Glycerophosphoglycerol + H+ + tetradecanoate (n-C14:0)  (cytosol)
   Genes: BBM1114_RS00940
   MetaNetX MNXR94222

107. Lysophospholipase L2 (2-acylglycerophosphoglycerol, n-C14:1), EC 3.1.1.5
   2-Acyl-sn-glycero-3-phosphoglycerol (n-C14:1) + H2O -> Glycerophosphoglycerol + H+ + tetradecenoate (n-C14:1)  (cytosol)
   Genes: BBM1114_RS00940
   MetaNetX MNXR94223

108. Lysophospholipase L2 (2-acylglycerophosphoglycerol, n-C16:0), EC 3.1.1.5
   2-Acyl-sn-glycero-3-phosphoglycerol (n-C16:0) + H2O -> Glycerophosphoglycerol + H+ + Hexadecanoate (n-C16:0)  (cytosol)
   Genes: BBM1114_RS00940
   MetaNetX MNXR94224

109. Lysophospholipase L2 (2-acylglycerophosphoglycerol, n-C16:1), EC 3.1.1.5
   2-Acyl-sn-glycero-3-phosphoglycerol (n-C16:1) + H2O -> Glycerophosphoglycerol + H+ + Hexadecenoate (n-C16:1)  (cytosol)
   Genes: BBM1114_RS00940
   MetaNetX MNXR94225

110. Lysophospholipase L2 (2-acylglycerophosphoglycerol, n-C18:0), EC 3.1.1.5
   2-Acyl-sn-glycero-3-phosphoglycerol (n-C18:0) + H2O -> Glycerophosphoglycerol + H+ + octadecanoate (n-C18:0)  (cytosol)
   Genes: BBM1114_RS00940
   MetaNetX MNXR94226

111. Lysophospholipase L2 (2-acylglycerophosphoglycerol, n-C18:1), EC 3.1.1.5
   2-Acyl-sn-glycero-3-phosphoglycerol (n-C18:1) + H2O -> Glycerophosphoglycerol + H+ + octadecenoate (n-C18:1)  (cytosol)
   Genes: BBM1114_RS00940
   MetaNetX MNXR94227

Genes: BBM1114_RS01455, BBM1114_RS08245, BBM1114_RS08565, BBM1114_RS08250, BBM1114_RS03955, BBM1114_RS03495, BBM1114_RS00940, BBM1114_RS08875, BBM1114_RS01505